Exchange/demand reaction in Staphylococcus aureus subsp aureus CIG1214
Subsystem of AGORA2 Staphylococcus aureus subsp aureus CIG1214, a genome-scale metabolic model of Staphylococcus aureus subsp aureus CIG1214, version 2.01. It holds 178 reactions and 112 genes.

1. Demand for ATP, Cytosolic (DM_atp_c_)
   ATP + H2O => ADP + H+ + phosphate  (cytosol)
   MetaNetX MNXR892

2. DNA replication (dreplication)
   => DNA replication  (cytosol)
   Genes: DH44_RS15540 and DH44_RS06650 and DH44_RS18480 and DH44_RS06645 and unknown gene and DH44_RS13425 and (DH44_RS08405 or DH44_RS12555 or DH44_RS17860) and DH44_RS13340 and DH44_RS16185 and DH44_RS09355 and DH44_RS12315 and DH44_RS12320 and unknown gene and DH44_RS15195 and DH44_RS15660 and DH44_RS13225 and DH44_RS14740 and DH44_RS14130 and DH44_RS06625 and DH44_RS06630 and DH44_RS14135 and DH44_RS15200 and DH44_RS16280

3. Protein biosynthesis (pbiosynthesis)
   => Protein biosynthesis  (cytosol)
   Genes: DH44_RS13375 and DH44_RS04135 and DH44_RS17985 and DH44_RS03980 and DH44_RS04140 and DH44_RS11830 and DH44_RS13550 and DH44_RS13130 and DH44_RS06665 and DH44_RS04080 and DH44_RS15960 and DH44_RS04075 and DH44_RS04120 and DH44_RS16175 and DH44_RS18340 and DH44_RS04145 and DH44_RS04105 and DH44_RS08410 and (DH44_RS04090 or DH44_RS14025) and DH44_RS12345 and DH44_RS06620 and DH44_RS09505 and DH44_RS04030 and DH44_RS04100 and DH44_RS13285 and DH44_RS03985 and DH44_RS15970 and DH44_RS15890 and DH44_RS06695 and DH44_RS04115 and unknown genes and DH44_RS04065 and DH44_RS04130 and DH44_RS04020 and DH44_RS04155 and DH44_RS04110 and DH44_RS09510 and DH44_RS13360 and DH44_RS15885 and DH44_RS12850 and DH44_RS12340 and DH44_RS13245 and DH44_RS09535 and DH44_RS08400 and DH44_RS04085 and DH44_RS12335 and DH44_RS09540 and DH44_RS04035 and DH44_RS04160 and DH44_RS04150 and DH44_RS04040 and DH44_RS04125 and DH44_RS09500 and unknown gene and DH44_RS09460 and DH44_RS04095 and DH44_RS14650 and DH44_RS16075 and DH44_RS15605 and (DH44_RS15485 or DH44_RS14020 or DH44_RS19430) and DH44_RS16155 and DH44_RS16425 and (DH44_RS18300 or DH44_RS18295) and DH44_RS09450 and DH44_RS16160 and DH44_RS12845 and DH44_RS04060 and DH44_RS13460 and DH44_RS16370 and DH44_RS09855 and DH44_RS16620 and DH44_RS18445 and DH44_RS15825 and DH44_RS15655 and DH44_RS11130 and DH44_RS04070

4. RNA transcription (rtranscription)
   => RNA transcription  (cytosol)
   Genes: DH44_RS06725 and DH44_RS09525 and DH44_RS06615 and DH44_RS09520 and DH44_RS15535 and DH44_RS13515 and unknown gene and DH44_RS04025 and DH44_RS06720 and DH44_RS13370 and DH44_RS14665 and unknown gene and DH44_RS13335

Boundary reactions, cytosol, leaves the system: 4-Hydroxy-benzyl alcohol; 5-deoxyribose; 5-Methylthio-D-ribose; S-Adenosyl-4-methylthio-2-oxobutanoate; Hydroquinone; Sodium; Biotin; 5-Deoxyadenosine; teichuronic acid (GlcA + GalNac, 45 repeating unit).

Boundary reactions, cytosol, both ways: 4,5-dihydroxy-2,3-pentanedione; Produced biomass; Peptidoglycan polymer (n-1 subunits); Sulfur.

Boundary reactions, extracellular space, both ways: 2-Oxobutanoate; 5-Aminosalicylic Acid (Mesalamine); Acetate; N-Acetyl-5-Aminosalicylic Acid; Acetaldehyde; N-acetyl-D-glucosamine; N-Acetylisoniazid; N-acetylneuraminate; (R)-Acetoin; Adenine; Adenosine; Adenosylcobalamin; 2-Oxoglutarate; D-alanine; L-alanine; L-alanyl-L-aspartate; L-alanyl-L-glutamine; L-alanyl-L-glutamate; L-alanylglycine; L-alanyl-L-histidine; L-alanyl-L-leucine; L-alanyl-L-threonine; L-arabinose; Arbutin; L-arginine; Arsenobetaine; arsenite; arsenate; L-aspartate; Biotin; benzoate; Benzamide; calcium(2+); Cob(I)alamin; Cadmium; L-cysteinylglycine; Choline; Choline sulfate; Citrate; Chloride; Carbon dioxide; Co2+; L-Carnitine; crotonobetaine; Cu2+; L-cysteine; Cytidine; 2-deoxyadenosine; Deoxycytidine; Gemcitabine; 2,2-Difluorodeoxyuridine; Deoxyguanosine; Diacetyl; Deoxyinosine; 2-deoxy-D-ribose; Deoxyuridine; Ethanol; formaldehyde; Fe2+; Fe3+; Ferrichrome; Formate; D-Fructose; L-Fucose 1-phosphate; D-Glucose 6-phosphate; D-Galactose; galactitol; D-Glucosamine; gamma-butyrobetaine; D-glucose; D-gluconate; L-glutamine; L-glutamate; Glycine; Glycyl-L-asparagine; Glycyl-L-aspartate; glycine betaine; Glycerol; Glycerol 3-phosphate; Gly-Cys; Glycyl-L-glutamine; Glycyl-L-glutamate; Glycylleucine; Glycyl-L-methionine; Glycylphenylalanine; Glycylproline; Glycyl-L-tyrosine; proton; Water; Hydrogen sulfide; Hg2+; L-histidine; L-isoleucine; Inosine; Isoniazid; potassium; D-lactate; L-lactate; Lactose; L-leucine; L-lysine; L-malate; Maltose; Maltohexaose; maltotriose; D-Mannose; D-Mannose 6-phosphate; methanol; D-Methionine; L-methionine; L-methionyl-L-alanine; L-methionine-R-sulfoxide; L-Methionine Sulfoxide; magnesium; Mn2+; D-Mannitol; Menaquinone 7; Menaquinone 8; Nitrous oxide; Sodium; Nicotinate; Nicotinamide; Ammonium; nickel; Nitric oxide; Nitrite; Nitrate; O2; Ornithine; Lead; Protoheme; hydrogenphosphate; Pimelate; (R)-Pantothenate; Diphosphate; L-proline; Putrescine; R406; R788 (Fostamatinib); D-ribose; Riboflavin; Salicin; D-glucitol; D-serine; L-serine; Siroheme; sulfate; Spermidine; Succinate; Sucrose.

Boundary reactions, extracellular space, both ways: Thiamin; Thymidine; trimethylamine; Trimethylamine N-oxide; Trehalose; uracil; Urea; Uridine; L-valine; Xanthine; Zinc.